One subsystem of TparvaMuguga (maureencarey/paradigm), a genome-scale metabolic model of an organism or community that the file does not name: 6 reactions and 2 genes.
The model file names no subsystems; reactions are grouped by the subsystem or pathway that their identifiers have in BiGG, VMH, KEGG or MetaCyc, so a group may be only a fragment of its pathway.

reaction | equation | compartment | EC | gene rule | PMID
C 22 sterol desaturase  NADP | Ergosta 5 7 24 28 trienol + H+ + NADPH + O2 => Ergosta 5 7 22 24 28 tetraen 3beta ol + 2 H2O + NADP+ | cytosol | - | TP03_0092-t26_1-p1 | -
Acyl CoAepisterol acyltransferase  yeast specific | 0.01 Episterol + 0.655 Hexadecenoyl-CoA (n-C16:1CoA) + 0.01 Hexacosanoyl CoA n C260CoA + 0.27 Octadecenoyl-CoA (n-C18:1CoA) + 0.02 Palmitoyl-CoA (n-C16:0CoA) + 0.03 Stearoyl-CoA (n-C18:0CoA) + 0.015 Tetradecanoyl-CoA (n-C14:0CoA) => CoA + 0.01 Episterol ester yeast specific | cytosol | - | TP01_0247-t26_1-p1 | -
Acyl CoAzymosterol acyltransferase  yeast specific | 0.655 Hexadecenoyl-CoA (n-C16:1CoA) + 0.01 Hexacosanoyl CoA n C260CoA + 0.27 Octadecenoyl-CoA (n-C18:1CoA) + 0.02 Palmitoyl-CoA (n-C16:0CoA) + 0.03 Stearoyl-CoA (n-C18:0CoA) + 0.015 Tetradecanoyl-CoA (n-C14:0CoA) + 0.01 Zymosterol => CoA + 0.01 Zymosterol ester yeast specific | cytosol | - | TP01_0247-t26_1-p1 | -
Acyl CoAergosterol acyltransferase  yeast specific | 0.01 Ergosterol + 0.655 Hexadecenoyl-CoA (n-C16:1CoA) + 0.01 Hexacosanoyl CoA n C260CoA + 0.27 Octadecenoyl-CoA (n-C18:1CoA) + 0.02 Palmitoyl-CoA (n-C16:0CoA) + 0.03 Stearoyl-CoA (n-C18:0CoA) + 0.015 Tetradecanoyl-CoA (n-C14:0CoA) => CoA + 0.01 Ergosterol ester yeast specific | cytosol | - | TP01_0247-t26_1-p1 | -
Acyl CoAfecosterol acyltransferase  yeast specific | 0.01 Fecosterol + 0.655 Hexadecenoyl-CoA (n-C16:1CoA) + 0.01 Hexacosanoyl CoA n C260CoA + 0.27 Octadecenoyl-CoA (n-C18:1CoA) + 0.02 Palmitoyl-CoA (n-C16:0CoA) + 0.03 Stearoyl-CoA (n-C18:0CoA) + 0.015 Tetradecanoyl-CoA (n-C14:0CoA) => CoA + 0.01 Fecosterol ester yeast specific | cytosol | - | TP01_0247-t26_1-p1 | -
Acyl CoAlanosterol acyltransferase  yeast specific | 0.655 Hexadecenoyl-CoA (n-C16:1CoA) + 0.01 Hexacosanoyl CoA n C260CoA + 0.01 Lanosterol + 0.27 Octadecenoyl-CoA (n-C18:1CoA) + 0.02 Palmitoyl-CoA (n-C16:0CoA) + 0.03 Stearoyl-CoA (n-C18:0CoA) + 0.015 Tetradecanoyl-CoA (n-C14:0CoA) => CoA + 0.01 Lanosterol ester yeast specific | cytosol | - | TP01_0247-t26_1-p1 | -

Genes: TP03_0092-t26_1-p1, TP01_0247-t26_1-p1

Subsystem: Sterol Metabolism